# Peptidoglycan biosynthesis - Acinetobacter baumannii ATCC 17978
KEGG pathway acb00550
Organism: Acinetobacter baumannii ATCC 17978 (Prokaryotes > Bacteria > other Gammaproteobacteria > Acinetobacter)
Projected from a reference pathway through KEGG orthologs, so not all of it need apply to this organism.
Class: Metabolism > Glycan biosynthesis and metabolism

Reactions
  UDP-N-acetyl-alpha-D-glucosamine => UDP-N-acetyl-3-(1-carboxyvinyl)-D-glucosamine. Phosphoenolpyruvate + UDP-N-acetyl-alpha-D-glucosamine <=> UDP-N-acetyl-3-(1-carboxyvinyl)-D-glucosamine + Orthophosphate (R00660, EC 2.5.1.7). Catalysed by UDP-N-acetylglucosamine 1-carboxyvinyltransferase: A1S_0685.
  UDP-N-acetyl-3-(1-carboxyvinyl)-D-glucosamine => UDP-N-acetylmuramate. UDP-N-acetylmuramate + NAD+ <=> UDP-N-acetyl-3-(1-carboxyvinyl)-D-glucosamine + NADH + H+ (R03191, EC 1.3.1.98). Catalysed by UDP-N-acetylmuramate dehydrogenase: A1S_2050.
  UDP-N-acetylmuramate => UDP-N-acetylmuramoyl-L-alanine. ATP + UDP-N-acetylmuramate + L-Alanine <=> ADP + Orthophosphate + UDP-N-acetylmuramoyl-L-alanine (R03193, EC 6.3.2.8). Catalysed by UDP-N-acetylmuramate--alanine ligase: A1S_3335.
  UDP-N-acetylmuramoyl-L-alanine => UDP-N-acetylmuramoyl-L-alanyl-D-glutamate. ATP + UDP-N-acetylmuramoyl-L-alanine + D-Glutamate <=> ADP + Orthophosphate + UDP-N-acetylmuramoyl-L-alanyl-D-glutamate (R02783, EC 6.3.2.9). Catalysed by UDP-N-acetylmuramoylalanine--D-glutamate ligase: A1S_0245.
  UDP-N-acetylmuramoyl-L-alanyl-gamma-D-glutamyl-L-lysine + D-Alanyl-D-alanine => UDPMurNAc(oyl-L-Ala-D-gamma-Glu-L-Lys-D-Ala-D-Ala). ATP + UDP-N-acetylmuramoyl-L-alanyl-gamma-D-glutamyl-L-lysine + D-Alanyl-D-alanine <=> ADP + Orthophosphate + UDPMurNAc(oyl-L-Ala-D-gamma-Glu-L-Lys-D-Ala-D-Ala) (R04573, EC 6.3.2.10). Catalysed by UDP-N-acetylmuramoyl-tripeptide--D-alanyl-D-alanine ligase: A1S_3202.
  UDPMurNAc(oyl-L-Ala-D-gamma-Glu-L-Lys-D-Ala-D-Ala) + di-trans,poly-cis-Undecaprenyl phosphate => MurAc(oyl-L-Ala-D-gamma-Glu-L-Lys-D-Ala-D-Ala)-diphospho-undecaprenol. UDPMurNAc(oyl-L-Ala-D-gamma-Glu-L-Lys-D-Ala-D-Ala) + di-trans,poly-cis-Undecaprenyl phosphate <=> UMP + MurAc(oyl-L-Ala-D-gamma-Glu-L-Lys-D-Ala-D-Ala)-diphospho-undecaprenol (R05629, EC 2.7.8.13). Catalysed by phospho-N-acetylmuramoyl-pentapeptide-transferase: A1S_3200, A1S_3201.
  MurAc(oyl-L-Ala-D-gamma-Glu-L-Lys-D-Ala-D-Ala)-diphospho-undecaprenol => Undecaprenyl-diphospho-N-acetylmuramoyl-(N-acetylglucosamine)-L-alanyl-gamma-D-glutamyl-L-lysyl-D-alanyl-D-alanine. MurAc(oyl-L-Ala-D-gamma-Glu-L-Lys-D-Ala-D-Ala)-diphospho-undecaprenol + UDP-N-acetyl-alpha-D-glucosamine <=> Undecaprenyl-diphospho-N-acetylmuramoyl-(N-acetylglucosamine)-L-alanyl-gamma-D-glutamyl-L-lysyl-D-alanyl-D-alanine + UDP (R05662, EC 2.4.1.227). Catalysed by UDP-N-acetylglucosamine--N-acetylmuramyl-(pentapeptide) pyrophosphoryl-undecaprenol N-acetylglucosamine transferase: A1S_3336.
  UDP-N-acetylmuramoyl-L-alanyl-D-glutamate => UDP-N-acetylmuramoyl-L-alanyl-gamma-D-glutamyl-meso-2,6-diaminopimelate. ATP + UDP-N-acetylmuramoyl-L-alanyl-D-glutamate + meso-2,6-Diaminoheptanedioate <=> ADP + Orthophosphate + UDP-N-acetylmuramoyl-L-alanyl-gamma-D-glutamyl-meso-2,6-diaminopimelate (R02788, EC 6.3.2.13). Catalysed by UDP-N-acetylmuramoyl-L-alanyl-D-glutamate--2,6-diaminopimelate ligase: A1S_3203.
  UDP-N-acetylmuramoyl-L-alanyl-gamma-D-glutamyl-meso-2,6-diaminopimelate + D-Alanyl-D-alanine => UDP-N-acetylmuramoyl-L-alanyl-D-glutamyl-6-carboxy-L-lysyl-D-alanyl-D-alanine. ATP + UDP-N-acetylmuramoyl-L-alanyl-gamma-D-glutamyl-meso-2,6-diaminopimelate + D-Alanyl-D-alanine <=> ADP + Orthophosphate + UDP-N-acetylmuramoyl-L-alanyl-D-glutamyl-6-carboxy-L-lysyl-D-alanyl-D-alanine (R04617, EC 6.3.2.10). Catalysed by UDP-N-acetylmuramoyl-tripeptide--D-alanyl-D-alanine ligase: A1S_3202.
  UDP-N-acetylmuramoyl-L-alanyl-D-glutamyl-6-carboxy-L-lysyl-D-alanyl-D-alanine + di-trans,poly-cis-Undecaprenyl phosphate => Undecaprenyl-diphospho-N-acetylmuramoyl-L-alanyl-D-glutamyl-meso-2,6-diaminopimeloyl-D-alanyl-D-alanine. UDP-N-acetylmuramoyl-L-alanyl-D-glutamyl-6-carboxy-L-lysyl-D-alanyl-D-alanine + di-trans,poly-cis-Undecaprenyl phosphate <=> UMP + Undecaprenyl-diphospho-N-acetylmuramoyl-L-alanyl-D-glutamyl-meso-2,6-diaminopimeloyl-D-alanyl-D-alanine (R05630, EC 2.7.8.13). Catalysed by phospho-N-acetylmuramoyl-pentapeptide-transferase: A1S_3200, A1S_3201.
  Undecaprenyl-diphospho-N-acetylmuramoyl-L-alanyl-D-glutamyl-meso-2,6-diaminopimeloyl-D-alanyl-D-alanine => Undecaprenyl-diphospho-N-acetylmuramoyl-(N-acetylglucosamine)-L-alanyl-D-glutamyl-meso-2,6-diaminopimeloyl-D-alanyl-D-alanine. Undecaprenyl-diphospho-N-acetylmuramoyl-L-alanyl-D-glutamyl-meso-2,6-diaminopimeloyl-D-alanyl-D-alanine + UDP-N-acetyl-alpha-D-glucosamine <=> Undecaprenyl-diphospho-N-acetylmuramoyl-(N-acetylglucosamine)-L-alanyl-D-glutamyl-meso-2,6-diaminopimeloyl-D-alanyl-D-alanine + UDP (R05032, EC 2.4.1.227). Catalysed by UDP-N-acetylglucosamine--N-acetylmuramyl-(pentapeptide) pyrophosphoryl-undecaprenol N-acetylglucosamine transferase: A1S_3336.
  UDP-N-acetyl-3-(1-carboxyvinyl)-D-glucosamine => UDP-N-acetylmuramate. UDP-N-acetylmuramate + NADP+ <=> UDP-N-acetyl-3-(1-carboxyvinyl)-D-glucosamine + NADPH + H+ (R03192, EC 1.3.1.98). Catalysed by UDP-N-acetylmuramate dehydrogenase: A1S_2050.
  D-Alanine <=> D-Alanyl-D-alanine. ATP + 2 D-Alanine <=> ADP + Orthophosphate + D-Alanyl-D-alanine (R01150, EC 6.3.2.4). Catalysed by D-alanine-D-alanine ligase: A1S_3334.
  trans,trans-Farnesyl diphosphate => di-trans,poly-cis-Undecaprenyl diphosphate. trans,trans-Farnesyl diphosphate + 8 Isopentenyl diphosphate <=> di-trans,poly-cis-Undecaprenyl diphosphate + 8 Diphosphate (R06447, EC 2.5.1.31). Catalysed by undecaprenyl diphosphate synthase: A1S_1973.
  di-trans,poly-cis-Undecaprenyl diphosphate => di-trans,poly-cis-Undecaprenyl phosphate. di-trans,poly-cis-Undecaprenyl diphosphate + H2O <=> di-trans,poly-cis-Undecaprenyl phosphate + Orthophosphate (R05627, EC 3.6.1.27). Catalysed by undecaprenyl-diphosphatase: A1S_2768; undecaprenyl-diphosphatase: A1S_2968.

Other genes on the map
  A1S_0496: putative phosphatidylglycerophosphatase
  A1S_0989: monofunctional biosynthetic peptidoglycan transglycosylase [K03814; EC 2.4.99.28]
  A1S_3196: putative penicillin binding protein (PonA) [K05366; EC 2.4.99.28, 3.4.16.4]
  A1S_2284: hypothetical protein [K05365; EC 2.4.99.28, 3.4.16.4]
  A1S_1020: penicillin-binding protein 2 [K05515; EC 3.4.16.4]
  A1S_3204: septum formation penicillin binding protein 3, peptidoglycan synthetase [K03587; EC 3.4.16.4]
  D-ala-D-ala-carboxypeptidase (A1S_2435): penicillin-binding protein 5 (precursor) [K07258; EC 3.4.16.4]
  A1S_2479: putative D-ala-D-ala-carboxypeptidase penicillin-binding protein [K07258; EC 3.4.16.4]
